# Pantothenate and CoA biosynthesis - Geobacter sp. SVR
KEGG pathway gev00770
Organism: Geobacter sp. SVR (Prokaryotes > Bacteria > Thermodesulfobacteriota > Geobacter)
Projected from a reference pathway through KEGG orthologs, so not all of it need apply to this organism.
Class: Metabolism > Metabolism of cofactors and vitamins

Pantothenate biosynthesis, valine/L-aspartate => pantothenate (module M00119, complete in this genome)
1. L-Valine <=> 3-Methyl-2-oxobutanoic acid. L-Valine + 2-Oxoglutarate <=> 3-Methyl-2-oxobutanoic acid + L-Glutamate (R01214, EC 2.6.1.42). Catalysed by branched-chain amino acid aminotransferase: ilvE (GSVR_29900).
2. 3-Methyl-2-oxobutanoic acid => 2-Dehydropantoate. 5,10-Methylenetetrahydrofolate + 3-Methyl-2-oxobutanoic acid + H2O <=> Tetrahydrofolate + 2-Dehydropantoate (R01226, EC 2.1.2.11). Catalysed by 3-methyl-2-oxobutanoate hydroxymethyltransferase: panB (GSVR_05670).
3. 2-Dehydropantoate <=> (R)-Pantoate. (R)-Pantoate + NADP+ <=> 2-Dehydropantoate + NADPH + H+ (R02472, EC 1.1.1.169). Catalysed by 2-dehydropantoate 2-reductase: panE (GSVR_19150).
4. New starting compound: L-Aspartate => beta-Alanine. L-Aspartate <=> beta-Alanine + CO2 (R00489, EC 4.1.1.11). Catalysed by aspartate 1-decarboxylase: panD (GSVR_05650).
5. (R)-Pantoate + beta-Alanine => Pantothenate. ATP + (R)-Pantoate + beta-Alanine <=> AMP + Diphosphate + Pantothenate (R02473, EC 6.3.2.1). Catalysed by pantoate--beta-alanine ligase: panC (GSVR_05660).

Coenzyme A biosynthesis, pantothenate => CoA (module M00120, complete in this genome)
1. Pantothenate => D-4'-Phosphopantothenate. ATP + Pantothenate <=> ADP + D-4'-Phosphopantothenate (R03018, EC 2.7.1.33). Catalysed by type III pantothenate kinase: coaX (GSVR_13390).
2. D-4'-Phosphopantothenate => (R)-4'-Phosphopantothenoyl-L-cysteine. CTP + D-4'-Phosphopantothenate + L-Cysteine <=> CMP + Diphosphate + (R)-4'-Phosphopantothenoyl-L-cysteine (R04231, EC 6.3.2.5). Catalysed by phosphopantothenoylcysteine decarboxylase / phosphopantothenate---cysteine ligase: coaBC (GSVR_43210).
3. (R)-4'-Phosphopantothenoyl-L-cysteine => Pantetheine 4'-phosphate. (R)-4'-Phosphopantothenoyl-L-cysteine <=> Pantetheine 4'-phosphate + CO2 (R03269, EC 4.1.1.36). Catalysed by phosphopantothenoylcysteine decarboxylase / phosphopantothenate---cysteine ligase: coaBC.
4. Pantetheine 4'-phosphate <=> Dephospho-CoA. ATP + Pantetheine 4'-phosphate <=> Diphosphate + Dephospho-CoA (R03035, EC 2.7.7.3). Catalysed by pantetheine-phosphate adenylyltransferase: coaD (GSVR_19110).
5. Dephospho-CoA => CoA. ATP + Dephospho-CoA <=> ADP + CoA (R00130, EC 2.7.1.24). Catalysed by dephospho-CoA kinase: coaE (GSVR_32070).

Further reactions
  Pantetheine 4'-phosphate <=> Dephospho-CoA. Dephospho-CoA + H2O <=> Pantetheine 4'-phosphate + AMP (R03036, EC 3.6.1.9). Catalysed by nucleoside triphosphate diphosphatase: mazG (GSVR_26250).
  CoA + Apo-[acyl-carrier protein] => Acyl-carrier protein + Adenosine 3',5'-bisphosphate. CoA + Apo-[acyl-carrier protein] <=> Adenosine 3',5'-bisphosphate + Acyl-carrier protein (R01625, EC 2.7.8.7). Catalysed by holo-[acyl-carrier protein] synthase: acpS (GSVR_28180).
  Acyl-carrier protein => Pantetheine 4'-phosphate + Apo-[acyl-carrier protein]. Acyl-carrier protein + H2O <=> Pantetheine 4'-phosphate + Apo-[acyl-carrier protein] (R01623, EC 3.1.4.14). Catalysed by acyl carrier protein phosphodiesterase: acpH (GSVR_04620).
  Pyruvate => (S)-2-Acetolactate. (S)-2-Acetolactate + CO2 <=> 2 Pyruvate (R00226, EC 2.2.1.6). Catalysed by acetolactate synthase I/II/III large subunit: ilvB_1 (GSVR_28020), ilvB_2 (GSVR_42780); acetolactate synthase I/III small subunit: ilvN (GSVR_28010).
  (S)-2-Acetolactate => (R)-2,3-Dihydroxy-3-methylbutanoate. (R)-2,3-Dihydroxy-3-methylbutanoate + NADP+ <=> (S)-2-Acetolactate + NADPH + H+ (R04439, EC 1.1.1.86). Catalysed by ketol-acid reductoisomerase: ilvC (GSVR_28000).
  (R)-2,3-Dihydroxy-3-methylbutanoate => 3-Methyl-2-oxobutanoic acid. (R)-2,3-Dihydroxy-3-methylbutanoate <=> 3-Methyl-2-oxobutanoic acid + H2O (R04441, EC 4.2.1.9). Catalysed by dihydroxy-acid dehydratase: ilvD (GSVR_28030).
  Pantetheine => Pantetheine 4'-phosphate. ATP + Pantetheine <=> ADP + Pantetheine 4'-phosphate (R02971, EC 2.7.1.33). Catalysed by type III pantothenate kinase: coaX.
  N-((R)-Pantothenoyl)-L-cysteine => (R)-4'-Phosphopantothenoyl-L-cysteine. ATP + N-((R)-Pantothenoyl)-L-cysteine <=> ADP + (R)-4'-Phosphopantothenoyl-L-cysteine (R04391, EC 2.7.1.33). Catalysed by type III pantothenate kinase: coaX.

Modules complete in this genome
  Valine/isoleucine biosynthesis, pyruvate => valine / 2-oxobutanoate => isoleucine (M00019)
  Pantothenate biosynthesis, valine/L-aspartate => pantothenate (M00119)
  Coenzyme A biosynthesis, pantothenate => CoA (M00120)
